Cola (uditakankananonononono/mega27-02-virtual-cell): Murein Recycling
Organism: an organism or community that the file does not name
35 reactions and 23 genes.
The model file names no subsystems; reactions are grouped by the subsystem or pathway that their identifiers have in BiGG, VMH, KEGG or MetaCyc, so a group may be only a fragment of its pathway.

- D-Alanyl-D-alanine + H2O -> 2 D-Alanine in the cytosol. D-alanine-D-alanine dipeptidase (EC 3.4.13.22), encoded by Echvi_0693 or Echvi_1819.
- H2O + Two disacharide linked murein units, tripeptide crosslinked tetrapeptide (A2pm->D-ala) (middle of chain) -> Two linked disacharide tetrapeptide and tripeptide murein units (uncrosslinked, middle of chain) in the periplasm. Murein D,D-endopeptidase (murein3px4p) (periplasm), encoded by Echvi_0842 or Echvi_1765.
- Two linked disacharide tetrapeptide and tripeptide murein units (uncrosslinked, middle of chain) -> N-Acetyl-D-glucosamine(anhydrous)N-Acetylmuramyl-tripeptide + N-Acetyl-D-glucosamine(anhydrous)N-Acetylmuramyl-tetrapeptide in the periplasm. Murein lytic transglycosylase (murein4p3p) (periplasm), encoded by Echvi_0686 or Echvi_4079.
- N-Acetyl-D-glucosamine(anhydrous)N-Acetylmuramyl-tripeptide + H2O -> L-alanine-D-glutamate-meso-2,6-diaminoheptanedioate + N-Acetyl-D-glucosamine(anhydrous)N-Acetylmuramic acid in the periplasm. N-Acetyl-D-glucosamine(anhydrous)N-Acetylmuramyl-tripeptide amidase (periplasm), encoded by Echvi_0114 or Echvi_2028 or Echvi_2210 or Echvi_3581.
- L-alanine-D-glutamate-meso-2,6-diaminoheptanedioate [periplasm] + ATP [cytosol] + H2O [cytosol] -> L-alanine-D-glutamate-meso-2,6-diaminoheptanedioate [cytosol] + ADP [cytosol] + H+ [cytosol] + Phosphate [cytosol]. Tripeptide (LalaDgluMdap) transport via ABC system (periplasm), encoded by Echvi_1796.
- L-alanine-D-glutamate-meso-2,6-diaminoheptanedioate + H2O -> Meso-2,6-Diaminoheptanedioate + L-alanine-D-glutamate in the cytosol. L-alanyl-gamma-D-glutamyl-meso-diaminopimelate hydrolase, no gene assigned.
- L-alanine-D-glutamate <-> L-alanine-L-glutamate in the cytosol. L-alanyl-gamma-glutamate epimerase (EC 5.1.1.20), encoded by Echvi_0872.
- L-alanine-L-glutamate + H2O -> L-Alanine + L-Glutamate in the cytosol. L-alanyl-gamma-L-glutamate peptidase (EC 3.4.13.18), encoded by Echvi_0184.
- L-alanine-D-glutamate-meso-2,6-diaminoheptanedioate + ATP + UDP-N-acetylmuramate -> ADP + H+ + Phosphate + UDP-N-acetylmuramoyl-L-alanyl-D-gamma-glutamyl-meso-2,6-diaminopimelate in the cytosol. UDP-N-acetylmuramate:L-alanyl-gamma-D-glutamyl-meso-diaminopimelate ligase, no gene assigned.
- N-Acetyl-D-glucosamine(anhydrous)N-Acetylmuramyl-tetrapeptide + H2O -> L-alanine-D-glutamate-meso-2,6-diaminoheptanedioate-D-alanine + N-Acetyl-D-glucosamine(anhydrous)N-Acetylmuramic acid in the periplasm. N-Acetyl-D-glucosamine(anhydrous)N-Acetylmuramyl-tetrapeptide amidase (periplasm), encoded by Echvi_0114 or Echvi_2028 or Echvi_2210 or Echvi_3581.
- L-alanine-D-glutamate-meso-2,6-diaminoheptanedioate-D-alanine + H2O -> L-alanine-D-glutamate-meso-2,6-diaminoheptanedioate + D-Alanine in the periplasm. Tetrapeptide L,D-carboxypeptidase (periplasm), encoded by Echvi_1765.
- L-alanine-D-glutamate-meso-2,6-diaminoheptanedioate-D-alanine [periplasm] + ATP [cytosol] + H2O [cytosol] -> L-alanine-D-glutamate-meso-2,6-diaminoheptanedioate-D-alanine [cytosol] + ADP [cytosol] + H+ [cytosol] + Phosphate [cytosol]. Tetrapeptide (LalaDgluMdapDala) transport via ABC system (periplasm), encoded by Echvi_1796.
- L-alanine-D-glutamate-meso-2,6-diaminoheptanedioate-D-alanine + H2O -> L-alanine-D-glutamate-meso-2,6-diaminoheptanedioate + D-Alanine in the cytosol. Tetrapeptide L,D-carboxypeptidase, encoded by Echvi_2230.
- L-alanine-D-glutamate-meso-2,6-diaminoheptanedioate-D-alanine + ATP + UDP-N-acetylmuramate -> ADP + H+ + Phosphate + UDP-N-acetylmuramoyl-L-alanyl-D-gamma-glutamyl-meso-2,6-diaminopimelate-D-alanine in the cytosol. UDP-N-acetylmuramate:L-alanyl-gamma-D-glutamyl-meso-diaminopimelate-D-alanine ligase, no gene assigned.
- H2O + UDP-N-acetylmuramoyl-L-alanyl-D-gamma-glutamyl-meso-2,6-diaminopimelate-D-alanine -> D-Alanine + UDP-N-acetylmuramoyl-L-alanyl-D-gamma-glutamyl-meso-2,6-diaminopimelate in the cytosol. UDP-N-acetylmuramoyl-L-alanyl-D-gamma-glutamyl-meso-2,6-diaminopimelate-D-alanine L,D-carboxypeptidase, encoded by Echvi_2230.
- N-Acetyl-D-glucosamine(anhydrous)N-Acetylmuramyl-tetrapeptide + H2O -> D-Alanine + N-Acetyl-D-glucosamine(anhydrous)N-Acetylmuramyl-tripeptide in the periplasm. N-Acetyl-D-glucosamine(anhydrous)N-Acetylmuramyl-tetrapeptide L,D-carboxypeptidase (periplasmic), encoded by Echvi_1765.
- N-Acetyl-D-glucosamine(anhydrous)N-Acetylmuramyl-tetrapeptide [periplasm] + H+ [periplasm] -> N-Acetyl-D-glucosamine(anhydrous)N-Acetylmuramyl-tetrapeptide [cytosol] + H+ [cytosol]. GlcNAc-anhMurNAc tetrapeptide transport in via proton symport (periplasm), no gene assigned.
- N-Acetyl-D-glucosamine(anhydrous)N-Acetylmuramyl-tetrapeptide + H2O -> L-alanine-D-glutamate-meso-2,6-diaminoheptanedioate-D-alanine + N-Acetyl-D-glucosamine(anhydrous)N-Acetylmuramic acid in the cytosol. N-Acetyl-D-glucosamine(anhydrous)N-Acetylmuramyl-tetrapeptide amidase, encoded by Echvi_0114 or Echvi_2031 or Echvi_3581.
- N-Acetyl-D-glucosamine(anhydrous)N-Acetylmuramic acid + H2O -> N-Acetyl-D-glucosamine + 1,6-anhydrous-N-Acetylmuramate in the cytosol. N-Acetyl-D-glucosamine(anhydrous)N-Acetylmuramyl beta -1,4-N-acetylglucosaminidase, no gene assigned.
- N-Acetyl-D-glucosamine + ATP -> N-Acetyl-D-glucosamine 6-phosphate + ADP + H+ in the cytosol. N-acetylglucosamine kinase (EC 2.7.1.59), no gene assigned.
- 1,6-anhydrous-N-Acetylmuramate + ATP + H2O -> N-acetylmuramate 6-phosphate + ADP + H+ in the cytosol. 1,6-anhydrous-N-Acetylmuramate kinase, encoded by Echvi_0859.
- N-Acetyl-D-glucosamine(anhydrous)N-Acetylmuramyl-tetrapeptide + H2O -> D-Alanine + N-Acetyl-D-glucosamine(anhydrous)N-Acetylmuramyl-tripeptide in the cytosol. N-Acetyl-D-glucosamine(anhydrous)N-Acetylmuramyl-tetrapeptide L,D-carboxypeptidase, encoded by Echvi_2230.
- N-Acetyl-D-glucosamine(anhydrous)N-Acetylmuramyl-tripeptide + H2O -> L-alanine-D-glutamate-meso-2,6-diaminoheptanedioate + N-Acetyl-D-glucosamine(anhydrous)N-Acetylmuramic acid in the cytosol. N-Acetyl-D-glucosamine(anhydrous)N-Acetylmuramyl-tripeptide amidase, encoded by Echvi_0114 or Echvi_2031 or Echvi_3581.
- N-Acetyl-D-glucosamine(anhydrous)N-Acetylmuramyl-tetrapeptide + H2O -> N-Acetyl-D-glucosamine + 1,6-anhydrous-N-Acetylmuramyl-tetrapeptide in the cytosol. N-Acetyl-D-glucosamine(anhydrous)N-Acetylmuramyl-tetrapeptide beta -1,4-N-acetylglucosaminidase, no gene assigned.
- 1,6-anhydrous-N-Acetylmuramyl-tetrapeptide + H2O -> L-alanine-D-glutamate-meso-2,6-diaminoheptanedioate-D-alanine + 1,6-anhydrous-N-Acetylmuramate in the cytosol. Anhydrous-N-Acetylmuramyl-tetrapeptide amidase, encoded by Echvi_0114 or Echvi_2031 or Echvi_3581.
- 1,6-anhydrous-N-Acetylmuramyl-tetrapeptide + H2O -> D-Alanine + 1,6-anhydrous-N-Acetylmuramyl-tripeptide in the cytosol. Anhydrous-N-Acetylmuramyl-tetrapeptide L,D-carboxypeptidase, encoded by Echvi_2230.
- 1,6-anhydrous-N-Acetylmuramyl-tripeptide + H2O -> L-alanine-D-glutamate-meso-2,6-diaminoheptanedioate + 1,6-anhydrous-N-Acetylmuramate in the cytosol. Anhydrous-N-Acetylmuramyl-tripeptide amidase, encoded by Echvi_0114 or Echvi_2031 or Echvi_3581.
- H2O + Two disacharide linked murein units, pentapeptide crosslinked tetrapeptide (A2pm->D-ala) (middle of chain) -> Two linked disacharide pentapeptide and tetrapeptide murein units (uncrosslinked, middle of chain) in the periplasm. Murein D,D-endopeptidase (murein5px4p) (periplasm), encoded by Echvi_0842 or Echvi_1765.
- H2O + Three disacharide linked murein units (tetrapeptide crosslinked tetrapeptide (A2pm->D-ala) & tetrapeptide corsslinked tetrapeptide (A2pm->D-ala)) (middle of chain) -> Three disacharide linked murein units (tetrapeptide crosslinked tetrapeptide (A2pm->D-ala), one uncrosslinked tetrapaptide) (middle of chain) in the periplasm. Murein D,D-endopeptidase (murein4px4px4p) (periplasm), encoded by Echvi_0842 or Echvi_1765.
- Three disacharide linked murein units (tetrapeptide crosslinked tetrapeptide (A2pm->D-ala), one uncrosslinked tetrapaptide) (middle of chain) -> N-Acetyl-D-glucosamine(anhydrous)N-Acetylmuramyl-tetrapeptide + Two disacharide linked murein units, tetrapeptide corsslinked tetrapeptide (A2pm->D-ala) (middle of chain) in the periplasm. Murein lytic transglycosylase (murein4px4p4p) (periplasm), encoded by Echvi_0686 or Echvi_4079.
- H2O + Two disacharide linked murein units, tetrapeptide corsslinked tetrapeptide (A2pm->D-ala) (middle of chain) -> Two linked disacharide tetrapeptide murein units (uncrosslinked, middle of chain) in the periplasm. Murein D,D-endopeptidase (murein4px4p) (periplasm), encoded by Echvi_0842 or Echvi_1765.
- Two linked disacharide tetrapeptide murein units (uncrosslinked, middle of chain) -> 2 N-Acetyl-D-glucosamine(anhydrous)N-Acetylmuramyl-tetrapeptide in the periplasm. Murein lytic transglycosylase (murein4p4p) (periplasm), encoded by Echvi_0686 or Echvi_4079.
- H2O + Two disacharide linked murein units, tripeptide crosslinked tripeptide (A2pm->A2pm) (middle of chain) -> Two linked disacharide tripeptide murein units (uncrosslinked, middle of chain) in the periplasm. Murein L,D-endopeptidase (murein3px3p) (periplasm), encoded by Echvi_0616 or Echvi_1780 or Echvi_1781 or Echvi_2783 or Echvi_2876 or Echvi_3439 or Echvi_4076.
- Two linked disacharide tripeptide murein units (uncrosslinked, middle of chain) -> 2 N-Acetyl-D-glucosamine(anhydrous)N-Acetylmuramyl-tripeptide in the periplasm. Murein lytic transglycosylase (murein3p3p) (periplasm), encoded by Echvi_0686 or Echvi_4079.
- H2O + Two disacharide linked murein units, pentapeptide corsslinked tripeptide (A2pm->A2pm) (middle of chain) -> Two linked disacharide pentapeptide and tripeptide murein units (uncrosslinked, middle of chain) in the periplasm. Murein L,D-endopeptidase (murein5px3p) (periplasm), encoded by Echvi_0616 or Echvi_1780 or Echvi_1781 or Echvi_2783 or Echvi_2876 or Echvi_3439 or Echvi_4076.